Achromobacter xylosoxidans GCA_000508285.1 (cristalzucsd/Achromobacter_xylosoxidans): Cell Envelope Biosynthesis
Organism: Achromobacter xylosoxidans
113 reactions and 66 genes.
The model file names no subsystems; reactions are grouped by the subsystem or pathway that their identifiers have in BiGG, VMH, KEGG or MetaCyc, so a group may be only a fragment of its pathway.

- D-Glucosamine 1-phosphate <-> D-Glucosamine 6-phosphate in the cytoplasm. Phosphoglucosamine mutase (EC 5.4.2.10), encoded by G_AHC49245__46__1.
- H+ + UTP + D-Glucose 1-phosphate -> Diphosphate + UDPglucose in the cytoplasm. UTP-glucose-1-phosphate uridylyltransferase (irreversible) (EC 2.7.7.9, 2.7.7.64), encoded by G_AHC45498__46__1.
- 2 NAD+ + UDPglucose + H2O -> 3 H+ + 2 NADH + UDP-D-glucuronate in the cytoplasm. UDPglucose 6-dehydrogenase (EC 1.1.1.22), encoded by G_AHC44712__46__1 or G_AHC47201__46__1.
- UDPglucose + Undecaprenyl phosphate <-> Undecaprenol-diphosphate-glucose + UMP in the cytoplasm. Undecaprenyl-phosphate glucose phosphotransferase, encoded by G_AHC48795__46__1.
- D-Glucosamine 1-phosphate + Acetyl-CoA -> H+ + N-Acetyl-D-glucosamine 1-phosphate + CoA in the cytoplasm. Glucosamine-1-phosphate N-acetyltransferase (EC 2.3.1.4, 2.3.1.157), encoded by G_AHC44710__46__1.
- H+ + N-Acetyl-D-glucosamine 1-phosphate + UTP -> Diphosphate + UDP-N-acetyl-D-glucosamine in the cytoplasm. UDP-N-acetylglucosamine diphosphorylase (EC 2.7.7.23), encoded by G_AHC44710__46__1.
- Phosphoenolpyruvate + UDP-N-acetyl-D-glucosamine -> Phosphate + UDP-N-acetyl-3-O-(1-carboxyvinyl)-D-glucosamine in the cytoplasm. UDP-N-acetylglucosamine 1-carboxyvinyltransferase (EC 2.5.1.7), encoded by G_AHC48042__46__1 or G_AHC44666__46__1.
- H+ + UDP-N-acetyl-3-O-(1-carboxyvinyl)-D-glucosamine + NADPH -> UDP-N-acetylmuramate + NADP+ in the cytoplasm. UDP-N-acetylenolpyruvoylglucosamine reductase (EC 1.3.1.98), encoded by G_AHC45668__46__1.
- UDP-N-acetylmuramate + ATP + L-Alanine -> H+ + ADP + Phosphate + UDP-N-acetylmuramoyl-L-alanine in the cytoplasm. UDP-N-acetylmuramoyl-L-alanine synthetase (EC 6.3.2.8), encoded by G_AHC45283__46__1.
- ATP + UDP-N-acetylmuramoyl-L-alanine + D-Glutamate -> H+ + ADP + Phosphate + UDP-N-acetylmuramoyl-L-alanyl-D-glutamate in the cytoplasm. UDP-N-acetylmuramoyl-L-alanyl-D-glutamate synthetase (EC 6.3.2.9), encoded by G_AHC45280__46__1.
- ATP + Meso-2,6-Diaminoheptanedioate + UDP-N-acetylmuramoyl-L-alanyl-D-glutamate -> H+ + ADP + Phosphate + UDP-N-acetylmuramoyl-L-alanyl-D-gamma-glutamyl-meso-2,6-diaminopimelate in the cytoplasm. UDP-N-acetylmuramoyl-L-alanyl-D-glutamyl-meso-2,6-diaminopimelate synthetase (EC 6.3.2.13), encoded by G_AHC45278__46__1.
- ATP + UDP-N-acetylmuramoyl-L-alanyl-D-gamma-glutamyl-meso-2,6-diaminopimelate + D-Alanyl-D-alanine -> H+ + ADP + Phosphate + UDP-N-acetylmuramoyl-L-alanyl-D-glutamyl-meso-2,6-diaminopimeloyl-D-alanyl-D-alanine in the cytoplasm. UDP-N-acetylmuramoyl-L-alanyl-D-glutamyl-meso-2,6-diaminopimeloyl-D-alanyl-D-alanine synthetase (EC 6.3.2.10), encoded by G_AHC45278__46__1.
- UDP-N-acetylmuramoyl-L-alanyl-D-glutamyl-meso-2,6-diaminopimeloyl-D-alanyl-D-alanine + Undecaprenyl phosphate -> UMP + Undecaprenyl-diphospho-N-acetylmuramoyl-L-alanyl-D-glutamyl-meso-2,6-diaminopimeloyl-D-alanyl-D-alanine in the cytoplasm. Phospho-N-acetylmuramoyl-pentapeptide-transferase (meso-2,6-diaminopimelate) (EC 2.7.8.13), encoded by G_AHC45279__46__1.
- Undecaprenyl-diphospho-N-acetylmuramoyl-L-alanyl-D-glutamyl-meso-2,6-diaminopimeloyl-D-alanyl-D-alanine + UDP-N-acetyl-D-glucosamine -> H+ + Undecaprenyl-diphospho-N-acetylmuramoyl-(N-acetylglucosamine)-L-ala-D-glu-meso-2,6-diaminopimeloyl-D-ala-D-ala + UDP in the cytoplasm. UDP-N-acetylglucosamine-N-acetylmuramyl-(pentapeptide)pyrophosphoryl-undecaprenol N-acetylglucosamine transferase (EC 2.4.1.227), encoded by G_AHC45282__46__1.
- UDP-N-acetyl-D-glucosamine <-> UDP-N-acetyl-D-mannosamine in the cytoplasm. UDP-N-acetylglucosamine 2-epimerase (EC 5.1.3.14), encoded by G_AHC46069__46__1.
- 2 NAD+ + UDP-N-acetyl-D-mannosamine + H2O -> 3 H+ + UDP-N-acetyl-D-mannosaminouronate + 2 NADH in the cytoplasm. UDP-N-acetyl-D-mannosamine oxidoreductase (EC 1.1.1.336), encoded by G_AHC49825__46__1.
- UDP-N-acetyl-D-glucosamine + Undecaprenyl phosphate -> UMP + Undecaprenyl diphospho N-acetyl-glucosamine in the cytoplasm. UDP-N-acetylglucosamine:undecaprenylphosphate N-acetylglucosamine -1-phosphate transferase, encoded by G_AHC49826__46__1.
- L-Glutamine + D-Fructose 6-phosphate -> L-Glutamate + D-Glucosamine 6-phosphate in the cytoplasm. Glutamine-fructose-6-phosphate transaminase (EC 2.6.1.16), encoded by G_AHC44715__46__1.
- D-Glutamate <-> L-Glutamate in the cytoplasm. Glutamate racemase (EC 5.1.1.3), encoded by G_AHC49456__46__1.
- H+ + D-Mannose 1-phosphate + GDP -> Phosphate + GDP-D-mannose in the cytoplasm. Mannose-1-phosphate guanylyltransferase (GDP) (EC 2.7.7.22), encoded by G_AHC48797__46__1.
- GDP-D-mannose -> H2O + GDP-4-dehydro-6-deoxy-D-mannose in the cytoplasm. GDP-D-mannose dehydratase (EC 4.2.1.47), encoded by G_AHC48799__46__1.
- GDP-4-dehydro-6-deoxy-D-mannose -> GDP-4-oxo-L-fucose in the cytoplasm. GDP-4-dehydro-6-deoxy-D-mannose epimerase (EC 5), encoded by G_AHC48800__46__1.
- H+ + GDP-4-oxo-L-fucose + NADPH -> NADP+ + GDP-L-fucose in the cytoplasm. GDP-4-oxo-L-fucose reductase (EC 1.1.1.271), encoded by G_AHC48800__46__1.
- GDP-D-mannose + H2O -> H+ + GDP + D-Mannose in the cytoplasm. GDP-mannose mannosyl hydrolase, encoded by G_AHC48796__46__1.
- 1D-myo-Inositol 1-phosphate + H2O -> Phosphate + Myo-Inositol in the cytoplasm. Myo-inositol 1-phosphatase (EC 3.1.3.25), encoded by G_AHC45308__46__1 or G_AHC48882__46__1.
- Hexadecanoate (n-C16:0) [periplasm] + H+ [periplasm] + ATP [cytoplasm] + CoA [cytoplasm] -> H+ [cytoplasm] + Diphosphate [cytoplasm] + Palmitoyl-CoA (n-C16:0CoA) [cytoplasm] + AMP [cytoplasm]. Fatty-acid-CoA ligase (hexadecanoate transport via vectoral Co-A coupling), encoded by G_AHC45307__46__1 or G_AHC45374__46__1 or G_AHC45452__46__1 or G_AHC46758__46__1 or G_AHC46774__46__1 or G_AHC47471__46__1 or G_AHC47392__46__1 or G_AHC47775__46__1 or G_AHC48177__46__1 or G_AHC48544__46__1 or G_AHC48739__46__1 or G_AHC48820__46__1 or G_AHC49086__46__1 or G_AHC49086__46__1 or G_AHC49289__46__1 or G_AHC50104__46__1 or G_AHC50256__46__1.
- Palmitoyl-CoA (n-C16:0CoA) + H2O -> H+ + Hexadecanoate (n-C16:0) + CoA in the cytoplasm. Fatty-acid-CoA thioesterase (hexadecanoate) (EC 3.1.2.22, 3.1.2.2), encoded by G_AHC44812__46__1.
- ATP + Hexadecanoate (n-C16:0) + Acyl carrier protein -> Diphosphate + AMP + Palmitoyl-ACP (n-C16:0ACP) in the cytoplasm. Acyl-[acyl-carrier-protein] synthetase  (n-C16:0) (EC 6.2.1.20), encoded by G_AHC45924__46__1.
- H+ + Malonyl-[acyl-carrier protein] + Palmitoyl-ACP (n-C16:0ACP) -> 3-Oxooctadecanoyl-[acyl-carrier protein] + CO2 + Acyl carrier protein in the cytoplasm. 3-oxoacyl-[acyl-carrier-protein] synthase (n-C18:0) (EC 2.3.1.41), encoded by G_AHC46608__46__1 or G_AHC46611__46__1 or G_AHC50390__46__1.
- H+ + NADPH + 3-Oxooctadecanoyl-[acyl-carrier protein] <-> (R)-3-Hydroxyoctadecanoyl-[acyl-carrier protein] + NADP+ in the cytoplasm. 3-oxoacyl-[acyl-carrier-protein] reductase (n-C18:0) (EC 1.1.1.100), encoded by G_AHC45923__46__1 or G_AHC46609__46__1.
- (R)-3-Hydroxyoctadecanoyl-[acyl-carrier protein] -> Trans-octadec-2-enoyl-[acyl-carrier protein] + H2O in the cytoplasm. 3-hydroxyacyl-[acyl-carrier-protein] dehydratase (n-C18:0) (EC 4.2.1.61, 4.2.1.-, 2.3.1.-), encoded by G_AHC46964__46__1.
- H+ + Trans-octadec-2-enoyl-[acyl-carrier protein] + NADH -> NAD+ + Octadecanoyl-ACP (n-C18:0ACP) in the cytoplasm. Enoyl-[acyl-carrier-protein] reductase (NADH) (n-C18:0) (EC 1.3.1.9), encoded by G_AHC45192__46__1 or G_AHC47127__46__1 or G_AHC49374__46__1.
- H+ + Trans-octadec-2-enoyl-[acyl-carrier protein] + NADPH -> NADP+ + Octadecanoyl-ACP (n-C18:0ACP) in the cytoplasm. Enoyl-[acyl-carrier-protein] reductase (NADPH) (n-C18:0) (EC 1.3.1.10), encoded by G_AHC49117__46__1 or G_AHC49375__46__1.
- ATP + Tetradecanoate (n-C14:0) + Acyl carrier protein -> Diphosphate + AMP + Myristoyl-ACP (n-C14:0ACP) in the cytoplasm. Acyl-[acyl-carrier-protein] synthetase (n-C14:0) (EC 6.2.1.20), encoded by G_AHC45924__46__1.
- H+ + Malonyl-[acyl-carrier protein] + Myristoyl-ACP (n-C14:0ACP) -> 3-Oxohexadecanoyl-[acyl-carrier protein] + CO2 + Acyl carrier protein in the cytoplasm. 3-oxoacyl-[acyl-carrier-protein] synthase (n-C16:0) (EC 2.3.1.86), encoded by G_AHC45925__46__1.
- H+ + NADPH + 3-Oxohexadecanoyl-[acyl-carrier protein] <-> NADP+ + R-3-hydroxypalmitoyl-[acyl-carrier protein] in the cytoplasm. 3-oxoacyl-[acyl-carrier-protein] reductase (n-C16:0) (EC 2.3.1.86, 2.3.1.-, 2.3.1.85, 1.1.1.100), encoded by G_AHC45923__46__1.
- R-3-hydroxypalmitoyl-[acyl-carrier protein] -> Trans-Hexadec-2-enoyl-[acyl-carrier protein] + H2O in the cytoplasm. 3-hydroxyacyl-[acyl-carrier-protein] dehydratase (n-C16:0) (EC 2.3.1.85, 2.3.1.86, 4.2.1.61, 4.2.1.59, 2.3.1.-), encoded by G_AHC46610__46__1 or G_AHC46964__46__1.
- H+ + Trans-Hexadec-2-enoyl-[acyl-carrier protein] + NADPH -> NADP+ + Palmitoyl-ACP (n-C16:0ACP) in the cytoplasm. Enoyl-[acyl-carrier-protein] reductase (NADPH) (n-C16:0) (EC 1.3.1.10), encoded by G_AHC49374__46__1.
- H+ + Trans-Hexadec-2-enoyl-[acyl-carrier protein] + NADH -> NAD+ + Palmitoyl-ACP (n-C16:0ACP) in the cytoplasm. Enoyl-[acyl-carrier-protein] reductase (NADH) (n-C16:0) (EC 1.3.1.9), encoded by G_AHC45192__46__1 or G_AHC47127__46__1 or G_AHC49374__46__1.
- ATP + Tetradecenoate (n-C14:1) + Acyl carrier protein -> Cis-tetradec-7-enoyl-[acyl-carrier protein] (n-C14:1) + Diphosphate + AMP in the cytoplasm. Acyl-[acyl-carrier-protein] synthetase  (n-C14:1) (EC 6.2.1.20), encoded by G_AHC45924__46__1.
- H+ + Cis-tetradec-7-enoyl-[acyl-carrier protein] (n-C14:1) + Malonyl-[acyl-carrier protein] -> 3-oxo-cis-palm-9-eoyl-[acyl-carrier protein] + CO2 + Acyl carrier protein in the cytoplasm. 3-oxoacyl-[acyl-carrier-protein] synthase (n-C16:1) (EC 2.3.1.41), encoded by G_AHC46608__46__1 or G_AHC46611__46__1 or G_AHC50390__46__1.
- H+ + 3-oxo-cis-palm-9-eoyl-[acyl-carrier protein] + NADPH -> (R)-3-hydroxy-cis-palm-9-eoyl-[acyl-carrier protein] + NADP+ in the cytoplasm. 3-oxoacyl-[acyl-carrier-protein] reductase (n-C16:1) (EC 1.1.1.100), encoded by G_AHC45923__46__1 or G_AHC46609__46__1.
- (R)-3-hydroxy-cis-palm-9-eoyl-[acyl-carrier protein] -> Trans-3-cis-9-palmitoleoyl-[acyl-carrier protein] + H2O in the cytoplasm. 3-hydroxyacyl-[acyl-carrier-protein] dehydratase (n-C16:1) (EC 4.2.1.61), encoded by G_AHC46964__46__1.
- H+ + Trans-3-cis-9-palmitoleoyl-[acyl-carrier protein] + NADH -> NAD+ + Cis-hexadec-9-enoyl-[acyl-carrier protein] (n-C16:1) in the cytoplasm. Enoyl-[acyl-carrier-protein] reductase (NADH) (n-C16:1) (EC 1.3.1.9), encoded by G_AHC45192__46__1 or G_AHC47127__46__1 or G_AHC49374__46__1.
- H+ + Cis-hexadec-9-enoyl-[acyl-carrier protein] (n-C16:1) + Malonyl-[acyl-carrier protein] -> 3-oxo-cis-vacc-11-enoyl-[acyl-carrier protein] + CO2 + Acyl carrier protein in the cytoplasm. 3-oxoacyl-[acyl-carrier-protein] synthase (n-C18:1) (EC 2.3.1.179), encoded by G_AHC45925__46__1.
- H+ + 3-oxo-cis-vacc-11-enoyl-[acyl-carrier protein] + NADPH -> NADP+ + (R)-3-hydroxy-cis-vacc-11-enoyl-[acyl-carrier protein] in the cytoplasm. 3-oxoacyl-[acyl-carrier-protein] reductase (n-C18:1) (EC 1.1.1.100), encoded by G_AHC45923__46__1 or G_AHC46609__46__1.
- (R)-3-hydroxy-cis-vacc-11-enoyl-[acyl-carrier protein] -> Trans-3-cis-11-vacceoyl-[acyl-carrier protein] + H2O in the cytoplasm. 3-hydroxyacyl-[acyl-carrier-protein] dehydratase (n-C18:1) (EC 4.2.1.61), encoded by G_AHC46964__46__1.
- H+ + Trans-3-cis-11-vacceoyl-[acyl-carrier protein] + NADH -> NAD+ + Cis-octadec-11-enoyl-[acyl-carrier protein] (n-C18:1) in the cytoplasm. Enoyl-[acyl-carrier-protein] reductase (NADH) (n-C18:1) (EC 1.3.1.9), encoded by G_AHC45192__46__1 or G_AHC47127__46__1 or G_AHC49374__46__1.
- H+ + Trans-3-cis-11-vacceoyl-[acyl-carrier protein] + NADPH -> NADP+ + Cis-octadec-11-enoyl-[acyl-carrier protein] (n-C18:1) in the cytoplasm. Enoyl-[acyl-carrier-protein] reductase (NADPH) (n-C18:1) (EC 1.3.1.10), encoded by G_AHC49374__46__1.
- Hexadecenoate (n-C16:1) + ATP + Acyl carrier protein -> Cis-hexadec-9-enoyl-[acyl-carrier protein] (n-C16:1) + Diphosphate + AMP in the cytoplasm. Acyl-[acyl-carrier-protein] synthetase  (n-C16:1), encoded by G_AHC45924__46__1.
- Octadecenoate (n-C18:1) + ATP + Acyl carrier protein -> Diphosphate + Cis-octadec-11-enoyl-[acyl-carrier protein] (n-C18:1) + AMP in the cytoplasm. Acyl-[acyl-carrier-protein] synthetase  (n-C18:1), encoded by G_AHC45924__46__1.
- Decanoate (n-C10:0) + ATP + Acyl carrier protein -> Diphosphate + Decanoyl-ACP (n-C10:0ACP) + AMP in the cytoplasm. Acyl-[acyl-carrier-protein] synthetase  (n-C10:0) (EC 6.2.1.20), encoded by G_AHC46149__46__1.
- H+ + Decanoyl-ACP (n-C10:0ACP) + Malonyl-[acyl-carrier protein] -> 3-Oxododecanoyl-[acyl-carrier protein] + CO2 + Acyl carrier protein in the cytoplasm. 3-oxoacyl-[acyl-carrier-protein] synthase (n-C12:0) (EC 2.3.1.86), encoded by G_AHC45925__46__1.
- H+ + NADPH + 3-Oxododecanoyl-[acyl-carrier protein] <-> NADP+ + (R)-3-Hydroxydodecanoyl-[acyl-carrier protein] in the cytoplasm. 3-oxoacyl-[acyl-carrier-protein] reductase (n-C12:0) (EC 2.3.1.86, 2.3.1.-, 2.3.1.85, 1.1.1.100), encoded by G_AHC45923__46__1.
- (R)-3-Hydroxydodecanoyl-[acyl-carrier protein] -> H2O + Trans-Dodec-2-enoyl-[acyl-carrier protein] in the cytoplasm. 3-hydroxyacyl-[acyl-carrier-protein] dehydratase (n-C12:0) (EC 2.3.1.85, 4.2.1.58, 4.2.1.60, 2.3.1.86, 4.2.1.61, 4.2.1.59, 2.3.1.-), encoded by G_AHC46964__46__1.
- H+ + Trans-Dodec-2-enoyl-[acyl-carrier protein] + NADPH -> NADP+ + Dodecanoyl-ACP (n-C12:0ACP) in the cytoplasm. Enoyl-[acyl-carrier-protein] reductase (NADPH) (n-C12:0) (EC 2.3.1.86), encoded by G_AHC49374__46__1.
- H+ + Dodecanoyl-ACP (n-C12:0ACP) + Malonyl-[acyl-carrier protein] -> 3-Oxotetradecanoyl-[acyl-carrier protein] + CO2 + Acyl carrier protein in the cytoplasm. 3-oxoacyl-[acyl-carrier-protein] synthase (n-C14:0) (EC 2.3.1.86), encoded by G_AHC45925__46__1.
- H+ + NADPH + 3-Oxotetradecanoyl-[acyl-carrier protein] <-> NADP+ + (R)-3-Hydroxytetradecanoyl-[acyl-carrier protein] in the cytoplasm. 3-oxoacyl-[acyl-carrier-protein] reductase (n-C14:0) (EC 2.3.1.86, 2.3.1.-, 2.3.1.85, 1.1.1.100), encoded by G_AHC45923__46__1.
- (R)-3-Hydroxytetradecanoyl-[acyl-carrier protein] -> H2O + Trans-Tetradec-2-enoyl-[acyl-carrier protein] in the cytoplasm. 3-hydroxyacyl-[acyl-carrier-protein] dehydratase (n-C14:0) (EC 2.3.1.85, 2.3.1.86, 4.2.1.61, 4.2.1.59, 2.3.1.-), encoded by G_AHC46610__46__1 or G_AHC46964__46__1.
- H+ + Trans-Tetradec-2-enoyl-[acyl-carrier protein] + NADH -> NAD+ + Myristoyl-ACP (n-C14:0ACP) in the cytoplasm. Enoyl-[acyl-carrier-protein] reductase (NADH) (n-C14:0) (EC 2.3.1.-), encoded by G_AHC49374__46__1.
- H+ + Trans-Tetradec-2-enoyl-[acyl-carrier protein] + NADPH -> NADP+ + Myristoyl-ACP (n-C14:0ACP) in the cytoplasm. Enoyl-[acyl-carrier-protein] reductase (NADPH) (n-C14:0) (EC 2.3.1.86), encoded by G_AHC49374__46__1.
- Octanoate (n-C8:0) + ATP + Acyl carrier protein -> Diphosphate + Octanoyl-ACP (n-C8:0ACP) + AMP in the cytoplasm. Acyl-[acyl-carrier-protein] synthetase  (n-C8:0) (EC 6.2.1.), encoded by G_AHC45924__46__1 and G_AHC45066__46__1.
- H+ + Octanoyl-ACP (n-C8:0ACP) + Malonyl-[acyl-carrier protein] -> 3-Oxodecanoyl-[acyl-carrier protein] + CO2 + Acyl carrier protein in the cytoplasm. 3-oxoacyl-[acyl-carrier-protein] synthase (n-C10:0) (EC 2.3.1.86), encoded by G_AHC45925__46__1.
- H+ + 3-Oxodecanoyl-[acyl-carrier protein] + NADPH <-> NADP+ + (R)-3-Hydroxydecanoyl-[acyl-carrier protein] in the cytoplasm. 3-oxoacyl-[acyl-carrier-protein] reductase (n-C10:0) (EC 2.3.1.86, 2.3.1.-, 2.3.1.85, 1.1.1.100), encoded by G_AHC45923__46__1 or G_AHC46609__46__1.
- (R)-3-Hydroxydecanoyl-[acyl-carrier protein] -> Trans-Dec-2-enoyl-[acyl-carrier protein] + H2O in the cytoplasm. 3-hydroxyacyl-[acyl-carrier-protein] dehydratase (n-C10:0) (EC 2.3.1.85, 4.2.1.58, 4.2.1.60, 2.3.1.86, 4.2.1.61, 4.2.1.59, 2.3.1.-), encoded by G_AHC46610__46__1 or G_AHC46964__46__1.
- H+ + Trans-Dec-2-enoyl-[acyl-carrier protein] + NADPH -> NADP+ + Decanoyl-ACP (n-C10:0ACP) in the cytoplasm. Enoyl-[acyl-carrier-protein] reductase (NADPH) (n-C10:0) (EC 2.3.1.86), encoded by G_AHC49374__46__1.
- H+ + Trans-Dec-2-enoyl-[acyl-carrier protein] + NADH -> NAD+ + Decanoyl-ACP (n-C10:0ACP) in the cytoplasm. Enoyl-[acyl-carrier-protein] reductase (NADH) (n-C10:0) (EC 2.3.1.-), encoded by G_AHC49374__46__1.
- Octadecanoate (n-C18:0) + ATP + Acyl carrier protein -> Diphosphate + Octadecanoyl-ACP (n-C18:0ACP) + AMP in the cytoplasm. Acyl-[acyl-carrier-protein] synthetase  (n-C18:0) (EC 6.2.1.20), encoded by G_AHC45924__46__1.
- ATP + Dodecanoate (n-C12:0) + Acyl carrier protein -> Diphosphate + Dodecanoyl-ACP (n-C12:0ACP) + AMP in the cytoplasm. Acyl-[acyl-carrier-protein] synthetase  (n-C12:0) (EC 6.2.1.), encoded by G_AHC45924__46__1.
- H+ + Trans-Dodec-2-enoyl-[acyl-carrier protein] + NADH -> NAD+ + Dodecanoyl-ACP (n-C12:0ACP) in the cytoplasm. Enoyl-[acyl-carrier-protein] reductase (NADH) (n-C12:0) (EC 2.3.1.-), encoded by G_AHC49374__46__1.
- H+ + Trans-3-cis-9-palmitoleoyl-[acyl-carrier protein] + NADPH -> Cis-hexadec-9-enoyl-[acyl-carrier protein] (n-C16:1) + NADP+ in the cytoplasm. Enoyl-[acyl-carrier-protein] reductase (NADPH) (n-C16:1) (EC 1.3.1.10), encoded by G_AHC49374__46__1.
- H+ [periplasm] + ATP [cytoplasm] + Octadecanoate (n-C18:0) [periplasm] + CoA [cytoplasm] -> H+ [cytoplasm] + Diphosphate [cytoplasm] + Stearoyl-CoA (n-C18:0CoA) [cytoplasm] + AMP [cytoplasm]. Fatty-acid-CoA ligase (octadecanoate transport via vectoral Co-A coupling), encoded by G_AHC45307__46__1 or G_AHC45374__46__1 or G_AHC45452__46__1 or G_AHC46758__46__1 or G_AHC46774__46__1 or G_AHC47471__46__1 or G_AHC47392__46__1 or G_AHC47775__46__1 or G_AHC48177__46__1 or G_AHC48544__46__1 or G_AHC48739__46__1 or G_AHC48820__46__1 or G_AHC49086__46__1 or G_AHC49086__46__1 or G_AHC49289__46__1 or G_AHC50104__46__1 or G_AHC50256__46__1.
- H2O + Stearoyl-CoA (n-C18:0CoA) -> H+ + Octadecanoate (n-C18:0) + CoA in the cytoplasm. Fatty-acid-CoA thioesterase (octadecanoate) (EC 3.1.2.2), encoded by G_AHC45368__46__1.
- Undecaprenyl diphosphate + H2O -> H+ + Phosphate + Undecaprenyl phosphate in the cytoplasm. Undecaprenyl-diphosphatase, encoded by G_AHC49492__46__1 or G_AHC48871__46__1.
- Undecaprenyl diphosphate + H2O -> H+ + Undecaprenyl phosphate + Phosphate in the periplasm. Undecaprenyl-diphosphatase (periplasm), encoded by G_AHC49492__46__1 or G_AHC48871__46__1.
- H+ [periplasm] + ATP [cytoplasm] + Octanoate (n-C8:0) [periplasm] + CoA [cytoplasm] -> H+ [cytoplasm] + Octanoyl-CoA (n-C8:0CoA) [cytoplasm] + Diphosphate [cytoplasm] + AMP [cytoplasm]. Fatty-acid-CoA ligase (octanoate transport via vectoral Co-A coupling), encoded by G_AHC49289__46__1 or G_AHC48820__46__1.
- H+ [periplasm] + ATP [cytoplasm] + Hexanoate (n-C6:0) [periplasm] + CoA [cytoplasm] -> H+ [cytoplasm] + Diphosphate [cytoplasm] + Hexanoyl-CoA (n-C6:0CoA) [cytoplasm] + AMP [cytoplasm]. Fatty-acid-CoA ligase (hexanoate transport via vectoral Co-A coupling), encoded by G_AHC49289__46__1 or G_AHC48820__46__1.
- H+ [periplasm] + ATP [cytoplasm] + CoA [cytoplasm] + Decanoate (n-C10:0) [periplasm] -> H+ [cytoplasm] + Diphosphate [cytoplasm] + Decanoyl-CoA (n-C10:0CoA) [cytoplasm] + AMP [cytoplasm]. Fatty-acid-CoA ligase (decanoate transport via vectoral Co-A coupling), encoded by G_AHC49289__46__1 or G_AHC48820__46__1.
- H2O + Decanoyl-CoA (n-C10:0CoA) -> Decanoate (n-C10:0) + H+ + CoA in the cytoplasm. Fatty-acid-CoA thioesterase (decanoate) (EC 3.1.2.2), encoded by G_AHC47119__46__1.
- H+ [periplasm] + ATP [cytoplasm] + Dodecanoate (n-C12:0) [periplasm] + CoA [cytoplasm] -> H+ [cytoplasm] + Dodecanoyl-CoA (n-C12:0CoA) [cytoplasm] + Diphosphate [cytoplasm] + AMP [cytoplasm]. Fatty-acid-CoA ligase (dodecanoate transport via vectoral Co-A coupling), encoded by G_AHC49289__46__1 or G_AHC48820__46__1.
- Dodecanoyl-CoA (n-C12:0CoA) + H2O -> H+ + Dodecanoate (n-C12:0) + CoA in the cytoplasm. Fatty-acid-CoA thioesterase (dodecanoate) (EC 3.1.2.2), no gene assigned.
- ATP + 2 D-Alanine <-> H+ + ADP + Phosphate + D-Alanyl-D-alanine in the cytoplasm. D-alanine-D-alanine ligase (reversible) (EC 6.3.2.4), encoded by G_AHC45284__46__1.
- Octadecenoate (n-C18:1) [periplasm] + H+ [periplasm] + ATP [cytoplasm] + CoA [cytoplasm] -> H+ [cytoplasm] + Octadecenoyl-CoA (n-C18:1CoA) [cytoplasm] + Diphosphate [cytoplasm] + AMP [cytoplasm]. Fatty-acid-CoA ligase (octadecenoate transport via vectoral Co-A coupling), encoded by G_AHC49289__46__1 or G_AHC48820__46__1.
- H+ [periplasm] + ATP [cytoplasm] + Tetradecenoate (n-C14:1) [periplasm] + CoA [cytoplasm] -> H+ [cytoplasm] + Tetradecenoyl-CoA (n-C14:1CoA) [cytoplasm] + Diphosphate [cytoplasm] + AMP [cytoplasm]. Fatty-acid-CoA ligase (tetradecenoate transport via vectoral Co-A coupling), encoded by G_AHC49289__46__1 or G_AHC48820__46__1.
- H+ [periplasm] + ATP [cytoplasm] + CoA [cytoplasm] + Hexadecenoate (n-C16:1) [periplasm] -> H+ [cytoplasm] + Hexadecenoyl-CoA (n-C16:1CoA) [cytoplasm] + Diphosphate [cytoplasm] + AMP [cytoplasm]. Fatty-acid-CoA ligase (hexadecenoate transport via vectoral Co-A coupling), encoded by G_AHC49289__46__1 or G_AHC48820__46__1.
- Hexadecenoyl-CoA (n-C16:1CoA) + H2O -> H+ + Hexadecenoate (n-C16:1) + CoA in the cytoplasm. Fatty-acid-CoA thioesterase (hexadecenoate), encoded by G_AHC44812__46__1.
- H+ + Malonyl-[acyl-carrier protein] + Cis-dec-3-enoyl-[acyl-carrier protein] (n-C10:1) -> 3-oxo-cis-dodec-5-enoyl-[acyl-carrier protein] + CO2 + Acyl carrier protein in the cytoplasm. 3-oxoacyl-[acyl-carrier-protein] synthase (n-C12:1) (EC 2.3.1.41), encoded by G_AHC46608__46__1 or G_AHC46611__46__1 or G_AHC50390__46__1.
- 3-oxo-cis-dodec-5-enoyl-[acyl-carrier protein] + H+ + NADPH -> NADP+ + (R)-3-hydroxy-cis-dodec-5-enoyl-[acyl-carrier protein] in the cytoplasm. 3-oxoacyl-[acyl-carrier-protein] reductase (n-C12:1) (EC 1.1.1.100), encoded by G_AHC45923__46__1 or G_AHC46609__46__1.
- (R)-3-hydroxy-cis-dodec-5-enoyl-[acyl-carrier protein] -> Trans-3-cis-5-dodecenoyl-[acyl-carrier protein] + H2O in the cytoplasm. 3-hydroxyacyl-[acyl-carrier-protein] dehydratase (n-C12:1) (EC 4.2.1.61), encoded by G_AHC46964__46__1.
- H+ + Trans-3-cis-5-dodecenoyl-[acyl-carrier protein] + NADPH -> NADP+ + Cis-dodec-5-enoyl-[acyl-carrier protein] (n-C12:1) in the cytoplasm. Enoyl-[acyl-carrier-protein] reductase (NADPH) (n-C12:1) (EC 1.3.1.10), encoded by G_AHC49374__46__1.
- H+ + Cis-dodec-5-enoyl-[acyl-carrier protein] (n-C12:1) + Malonyl-[acyl-carrier protein] -> CO2 + 3-oxo-cis-myristol-7-eoyl-[acyl-carrier protein] + Acyl carrier protein in the cytoplasm. 3-oxoacyl-[acyl-carrier-protein] synthase (n-C14:1) (EC 2.3.1.41), encoded by G_AHC46608__46__1 or G_AHC46611__46__1 or G_AHC50390__46__1.
- H+ + NADPH + 3-oxo-cis-myristol-7-eoyl-[acyl-carrier protein] -> NADP+ + (R)-3-hydroxy-cis-myristol-7-eoyl-[acyl-carrier protein] in the cytoplasm. 3-oxoacyl-[acyl-carrier-protein] reductase (n-C14:1) (EC 1.1.1.100), encoded by G_AHC45923__46__1 or G_AHC46609__46__1.
- (R)-3-hydroxy-cis-myristol-7-eoyl-[acyl-carrier protein] -> Trans-3-cis-7-myristoleoyl-[acyl-carrier protein] + H2O in the cytoplasm. 3-hydroxyacyl-[acyl-carrier-protein] dehydratase (n-C14:1) (EC 4.2.1.61), encoded by G_AHC46964__46__1.
- H+ + Trans-3-cis-7-myristoleoyl-[acyl-carrier protein] + NADPH -> Cis-tetradec-7-enoyl-[acyl-carrier protein] (n-C14:1) + NADP+ in the cytoplasm. Enoyl-[acyl-carrier-protein] reductase (NADPH) (n-C14:1) (EC 1.3.1.10), encoded by G_AHC49374__46__1.
- H+ + Trans-3-cis-7-myristoleoyl-[acyl-carrier protein] + NADH -> NAD+ + Cis-tetradec-7-enoyl-[acyl-carrier protein] (n-C14:1) in the cytoplasm. Enoyl-[acyl-carrier-protein] reductase (NADH) (n-C14:1) (EC 1.3.1.9), encoded by G_AHC45192__46__1 or G_AHC47127__46__1 or G_AHC49374__46__1.
- H+ + Trans-3-cis-5-dodecenoyl-[acyl-carrier protein] + NADH -> NAD+ + Cis-dodec-5-enoyl-[acyl-carrier protein] (n-C12:1) in the cytoplasm. Enoyl-[acyl-carrier-protein] reductase (NADH) (n-C12:1) (EC 1.3.1.9), encoded by G_AHC45192__46__1 or G_AHC47127__46__1 or G_AHC49374__46__1.
- H+ + Acetoacetyl-ACP + NADPH <-> NADP+ + (3R)-3-Hydroxyacyl-[acyl-carrier protein] in the cytoplasm. 3-oxoacyl-[acyl-carrier-protein] reductase (n-C4:0) (EC 1.1.1.100), encoded by G_AHC45923__46__1 or G_AHC46609__46__1.
- (3R)-3-Hydroxyacyl-[acyl-carrier protein] -> H2O + But-2-enoyl-[acyl-carrier protein] in the cytoplasm. 3-hydroxyacyl-[acyl-carrier-protein] dehydratase (n-C4:0) (EC 4.2.1.58), encoded by G_AHC46964__46__1.
- H+ + NADPH + But-2-enoyl-[acyl-carrier protein] -> Butyryl-ACP (n-C4:0ACP) + NADP+ in the cytoplasm. Enoyl-[acyl-carrier-protein] reductase (NADPH) (n-C4:0) (EC 2.3.1.86), encoded by G_AHC49374__46__1.
- H+ + Butyryl-ACP (n-C4:0ACP) + Malonyl-[acyl-carrier protein] -> 3-Oxohexanoyl-[acyl-carrier protein] + CO2 + Acyl carrier protein in the cytoplasm. 3-oxoacyl-[acyl-carrier-protein] synthase (n-C6:0) (EC 2.3.1.86), encoded by G_AHC45925__46__1.
- 3-Oxohexanoyl-[acyl-carrier protein] + H+ + NADPH <-> NADP+ + (R)-3-Hydroxyhexanoyl-[acyl-carrier protein] in the cytoplasm. 3-oxoacyl-[acyl-carrier-protein] reductase (n-C6:0) (EC 2.3.1.86, 2.3.1.-, 2.3.1.85, 1.1.1.100), encoded by G_AHC45923__46__1 or G_AHC46609__46__1.
- (R)-3-Hydroxyhexanoyl-[acyl-carrier protein] -> Trans-Hex-2-enoyl-[acyl-carrier protein] + H2O in the cytoplasm. 3-hydroxyacyl-[acyl-carrier-protein] dehydratase (n-C6:0) (EC 2.3.1.85, 4.2.1.58, 2.3.1.86, 4.2.1.59, 2.3.1.-), encoded by G_AHC46610__46__1 or G_AHC46964__46__1.
- H+ + Trans-Hex-2-enoyl-[acyl-carrier protein] + NADPH -> Hexanoyl-ACP (n-C6:0ACP) + NADP+ in the cytoplasm. Enoyl-[acyl-carrier-protein] reductase (NADPH) (n-C6:0) (EC 2.3.1.86), encoded by G_AHC49374__46__1.
- H+ + Hexanoyl-ACP (n-C6:0ACP) + Malonyl-[acyl-carrier protein] -> CO2 + 3-Oxooctanoyl-[acyl-carrier protein] + Acyl carrier protein in the cytoplasm. 3-oxoacyl-[acyl-carrier-protein] synthase (n-C8:0) (EC 2.3.1.86), encoded by G_AHC45925__46__1.
- H+ + NADPH + 3-Oxooctanoyl-[acyl-carrier protein] <-> (R)-3-Hydroxyoctanoyl-[acyl-carrier protein] + NADP+ in the cytoplasm. 3-oxoacyl-[acyl-carrier-protein] reductase (n-C8:0) (EC 2.3.1.86, 2.3.1.-, 2.3.1.85, 1.1.1.100), encoded by G_AHC45923__46__1 or G_AHC46609__46__1.
- (R)-3-Hydroxyoctanoyl-[acyl-carrier protein] -> Trans-Oct-2-enoyl-[acyl-carrier protein] + H2O in the cytoplasm. 3-hydroxyacyl-[acyl-carrier-protein] dehydratase (n-C8:0) (EC 2.3.1.85, 4.2.1.58, 2.3.1.86, 4.2.1.61, 4.2.1.59, 2.3.1.-), encoded by G_AHC46964__46__1.
- H+ + Trans-Oct-2-enoyl-[acyl-carrier protein] + NADPH -> NADP+ + Octanoyl-ACP (n-C8:0ACP) in the cytoplasm. Enoyl-[acyl-carrier-protein] reductase (NADPH) (n-C8:0) (EC 2.3.1.86), encoded by G_AHC49374__46__1.
- H+ + Trans-Oct-2-enoyl-[acyl-carrier protein] + NADH -> NAD+ + Octanoyl-ACP (n-C8:0ACP) in the cytoplasm. Enoyl-[acyl-carrier-protein] reductase (NADH) (n-C8:0) (EC 2.3.1.-), encoded by G_AHC49374__46__1.
- H+ + Trans-Hex-2-enoyl-[acyl-carrier protein] + NADH -> Hexanoyl-ACP (n-C6:0ACP) + NAD+ in the cytoplasm. Enoyl-[acyl-carrier-protein] reductase (NADH) (n-C6:0) (EC 2.3.1.-), encoded by G_AHC49374__46__1.
- H+ + But-2-enoyl-[acyl-carrier protein] + NADH -> NAD+ + Butyryl-ACP (n-C4:0ACP) in the cytoplasm. Enoyl-[acyl-carrier-protein] reductase (NADH) (n-C4:0) (EC 2.3.1.-), encoded by G_AHC49374__46__1.
- Isoprimeverose + H2O -> D-Glucose + D-Xylose in the cytoplasm. ?-D-xyloside xylohydrolase, encoded by G_AHC45311__46__1.
- H+ + DTTP + D-Glucose 1-phosphate -> Diphosphate + DTDPglucose in the cytoplasm. Glucose-1-phosphate thymidylyltransferase (EC 2.7.7.24), encoded by G_AHC45344__46__1.
- H+ + NADPH + DTDP-4-dehydro-6-deoxy-L-mannose -> NADP+ + DTDP-L-rhamnose in the cytoplasm. DTDP-4-dehydrorhamnose reductase (EC 1.1.1.133), encoded by G_AHC46537__46__1.